Transport, periplasmatic in Escherichia coli 2860050 (part 3 of 6)
Subsystem of AGORA2 Escherichia coli 2860050, a genome-scale metabolic model of Escherichia coli 2860050, version 2.01. It holds 1158 reactions.

reaction | equation | compartment | EC | gene rule | PMID
CTBTtex: crotonobetaine diffusion extracellular to periplasm | crotonobetaine [extracellular space] <-> crotonobetaine [periplasm] | several | - | - | -
CTBTtpp: Crotonobetaine transport, periplasmatic | crotonobetaine [cytosol] -> crotonobetaine [periplasm] | several | - | - | -
CU2tex: Cu2+ diffusion extracellular to periplasm | Cu2+ [extracellular space] <-> Cu2+ [periplasm] | several | - | - | -
Cuabcpp: Copper transport via ABC system, periplasmatic | ATP [cytosol] + Cu2+ [periplasm] + H2O [cytosol] -> ADP [cytosol] + Cu2+ [cytosol] + H+ [cytosol] + phosphate [cytosol] | several | - | - | -
Cut1pp: Copper export via ATPase, periplasmatic | ATP [cytosol] + Cu2+ [cytosol] + H2O [cytosol] -> ADP [cytosol] + Cu2+ [periplasm] + H+ [cytosol] + phosphate [cytosol] | several | - | - | -
CVM1GLUCtex: cerivastatin-M1-glucuronide diffusion extracellular to periplasm | cerivastatin-M1-glucuronide [extracellular space] <-> cerivastatin-M1-glucuronide [periplasm] | several | - | - | -
CVM1GLUCt2pp: Glucuronate transport in via proton symport cerivastatin-M1-glucuronide, periplasmatic | cerivastatin-M1-glucuronide [periplasm] + H+ [periplasm] -> cerivastatin-M1-glucuronide [cytosol] + H+ [cytosol] | several | - | - | -
CVM23GLUCtex: cerivastatin-M23-glucuronide diffusion extracellular to periplasm | cerivastatin-M23-glucuronide [extracellular space] <-> cerivastatin-M23-glucuronide [periplasm] | several | - | - | -
CVM23GLUCt2pp: Glucuronate transport in via proton symport cerivastatin-M23-glucuronide, periplasmatic | cerivastatin-M23-glucuronide [periplasm] + H+ [periplasm] -> cerivastatin-M23-glucuronide [cytosol] + H+ [cytosol] | several | - | - | -
CYNTtex: Cyanate diffusion extracellular to periplasm | Cyanate [extracellular space] <-> Cyanate [periplasm] | several | - | - | -
CYNTt2pp: Cyanate transport via proton symport, periplasmatic | Cyanate [periplasm] + H+ [periplasm] -> Cyanate [cytosol] + H+ [cytosol] | several | - | - | -
CYTDtex: Cytidine diffusion extracellular to periplasm | Cytidine [extracellular space] <-> Cytidine [periplasm] | several | - | - | -
CYTDt2pp: cytidine transport in via proton symport, periplasmatic | Cytidine [periplasm] + H+ [periplasm] -> Cytidine [cytosol] + H+ [cytosol] | several | - | - | -
CYTDt4pp: Cytidine Transport in via Sodium Symport, periplasmatic | Cytidine [periplasm] + Sodium [periplasm] -> Cytidine [cytosol] + Sodium [cytosol] | several | - | - | -
CZPtex: Clonazepam diffusion extracellular to periplasm | Clonazepam [extracellular space] <-> Clonazepam [periplasm] | several | - | - | -
DAA_GLCtex: Deaminated Amiodarone Glucuronide (M14) diffusion extracellular to periplasm | Deaminated Amiodarone Glucuronide (M14) [extracellular space] <-> Deaminated Amiodarone Glucuronide (M14) [periplasm] | several | - | - | -
DAA_GLCt2pp: Glucuronate transport in via proton symport Deaminated Amiodarone Glucuronide (M14), periplasmatic | Deaminated Amiodarone Glucuronide (M14) [periplasm] + H+ [periplasm] -> Deaminated Amiodarone Glucuronide (M14) [cytosol] + H+ [cytosol] | several | - | - | -
DAAtepp: beta-glucuronidase reaction product export Deaminated Amiodarone (M5), periplasmatic | Deaminated Amiodarone (M5) [cytosol] -> Deaminated Amiodarone (M5) [periplasm] | several | - | - | -
DAAtex: Deaminated Amiodarone (M5) diffusion extracellular to periplasm | Deaminated Amiodarone (M5) [extracellular space] <-> Deaminated Amiodarone (M5) [periplasm] | several | - | - | -
DAD_2tex: 2-deoxyadenosine diffusion extracellular to periplasm | 2-deoxyadenosine [extracellular space] <-> 2-deoxyadenosine [periplasm] | several | - | - | -
DADNt2rpp: deoxyadenosine transport in via proton symport reversible, periplasmatic | 2-deoxyadenosine [periplasm] + H+ [periplasm] <-> 2-deoxyadenosine [cytosol] + H+ [cytosol] | several | - | - | -
DCF_GLCtex: Diclofenac Acyl Glucuronide diffusion extracellular to periplasm | Diclofenac Acyl Glucuronide [extracellular space] <-> Diclofenac Acyl Glucuronide [periplasm] | several | - | - | -
DCF_GLCt2pp: Glucuronate transport in via proton symport Diclofenac Acyl Glucuronide, periplasmatic | Diclofenac Acyl Glucuronide [periplasm] + H+ [periplasm] -> Diclofenac Acyl Glucuronide [cytosol] + H+ [cytosol] | several | - | - | -
DCFtepp: beta-glucuronidase reaction product export Diclofenac, periplasmatic | Diclofenac [cytosol] -> Diclofenac [periplasm] | several | - | - | -
DCFtex: Diclofenac diffusion extracellular to periplasm | Diclofenac [extracellular space] <-> Diclofenac [periplasm] | several | - | - | -
DCHACtex: deoxycholic acid diffusion extracellular to periplasm | deoxycholic acid [extracellular space] <-> deoxycholic acid [periplasm] | several | - | - | -
DCYTtex: Deoxycytidine diffusion extracellular to periplasm | Deoxycytidine [extracellular space] <-> Deoxycytidine [periplasm] | several | - | - | -
DCYTt2rpp: deoxycytidine transport in via proton symport reversible, periplasmatic | Deoxycytidine [periplasm] + H+ [periplasm] <-> Deoxycytidine [cytosol] + H+ [cytosol] | several | - | - | -
DDEA_GLCtex: Di-N-Desethylamiodarone Glucuronide Conjugate (DDEA_Glc)  diffusion extracellular to periplasm | Di-N-Desethylamiodarone Glucuronide Conjugate (DDEA_Glc) [extracellular space] <-> Di-N-Desethylamiodarone Glucuronide Conjugate (DDEA_Glc) [periplasm] | several | - | - | -
DDEA_GLCt2pp: Glucuronate transport in via proton symport Di-N-Desethylamiodarone Glucuronide Conjugate (DDEA_Glc), periplasmatic | Di-N-Desethylamiodarone Glucuronide Conjugate (DDEA_Glc) [periplasm] + H+ [periplasm] -> Di-N-Desethylamiodarone Glucuronide Conjugate (DDEA_Glc) [cytosol] + H+ [cytosol] | several | - | - | -
DDEAtepp: beta-glucuronidase reaction product export Di-N-Desethylamiodarone (DDEA), periplasmatic | Di-N-Desethylamiodarone (DDEA) [cytosol] -> Di-N-Desethylamiodarone (DDEA) [periplasm] | several | - | - | -
DDEAtex: Di-N-Desethylamiodarone (DDEA)  diffusion extracellular to periplasm | Di-N-Desethylamiodarone (DDEA) [extracellular space] <-> Di-N-Desethylamiodarone (DDEA) [periplasm] | several | - | - | -
DES_ASTZL_GLCtex: Desmethylastemozole Glucuronide diffusion extracellular to periplasm | Desmethylastemozole Glucuronide [extracellular space] <-> Desmethylastemozole Glucuronide [periplasm] | several | - | - | -
DES_ASTZL_GLCt2pp: Glucuronate transport in via proton symport Desmethylastemozole Glucuronide, periplasmatic | Desmethylastemozole Glucuronide [periplasm] + H+ [periplasm] -> Desmethylastemozole Glucuronide [cytosol] + H+ [cytosol] | several | - | - | -
DES_ASTZLtepp: beta-glucuronidase reaction product export Desmethylastemizole, periplasmatic | Desmethylastemizole [cytosol] -> Desmethylastemizole [periplasm] | several | - | - | -
DES_ASTZLtex: Desmethylastemizole diffusion extracellular to periplasm | Desmethylastemizole [extracellular space] <-> Desmethylastemizole [periplasm] | several | - | - | -
DFDCYTDtex: Gemcitabine diffusion extracellular to periplasm | Gemcitabine [extracellular space] <-> Gemcitabine [periplasm] | several | - | - | -
DFDCYTDDepp: Cytidine Deaminase (Gemcitabine), periplasmatic | Gemcitabine + H2O + H+ -> 2,2-Difluorodeoxyuridine + Ammonium | periplasm | - | - | -
DFDURItex: 2,2-Difluorodeoxyuridine diffusion extracellular to periplasm | 2,2-Difluorodeoxyuridine [extracellular space] <-> 2,2-Difluorodeoxyuridine [periplasm] | several | - | - | -
DGCHOLtex: glycochenodeoxycholate diffusion extracellular to periplasm | glycochenodeoxycholate [extracellular space] <-> glycochenodeoxycholate [periplasm] | several | - | - | -
DGSNtex: Deoxyguanosine diffusion extracellular to periplasm | Deoxyguanosine [extracellular space] <-> Deoxyguanosine [periplasm] | several | - | - | -
DGSNt2pp: deoxyguanosine transport in via proton symport, periplasmatic | Deoxyguanosine [periplasm] + H+ [periplasm] -> Deoxyguanosine [cytosol] + H+ [cytosol] | several | - | - | -
DH5FURAtex: 5,6-Dihydro-5-fluorouracil diffusion extracellular to periplasm | 5,6-Dihydro-5-fluorouracil [extracellular space] <-> 5,6-Dihydro-5-fluorouracil [periplasm] | several | - | - | -
DH5FURAtpp: 5,6-Dihydro 5-Fluoro Uracil Transport via Faciliated Diffusion, periplasmatic | 5,6-Dihydro-5-fluorouracil [periplasm] <-> 5,6-Dihydro-5-fluorouracil [cytosol] | several | - | - | -
DHCINNMtex: 2,3-dihydroxicinnamic acid diffusion extracellular to periplasm | 2,3-dihydroxicinnamic acid [extracellular space] <-> 2,3-dihydroxicinnamic acid [periplasm] | several | - | - | -
DHCINNMt2rpp: 2,3-dihydroxicinnamic acid transport in via proton symport reversible, periplasmatic | 2,3-dihydroxicinnamic acid [periplasm] + H+ [periplasm] <-> 2,3-dihydroxicinnamic acid [cytosol] + H+ [cytosol] | several | - | - | -
DHPPPNtex: 3-(2,3-Dihydroxyphenyl)propanoate diffusion extracellular to periplasm | 3-(2,3-Dihydroxyphenyl)propanoate [extracellular space] <-> 3-(2,3-Dihydroxyphenyl)propanoate [periplasm] | several | - | - | -
DHPPPNt2rpp: 3-(2,3-Dihydroxyphenyl)propanoate transport in via proton symport reversible, periplasmatic | 3-(2,3-Dihydroxyphenyl)propanoate [periplasm] + H+ [periplasm] <-> 3-(2,3-Dihydroxyphenyl)propanoate [cytosol] + H+ [cytosol] | several | - | - | -
DIGOXIN_GLCtex: Digoxin 16-Glucuronide diffusion extracellular to periplasm | Digoxin 16-Glucuronide [extracellular space] <-> Digoxin 16-Glucuronide [periplasm] | several | - | - | -
DIGOXIN_GLCt2pp: Glucuronate transport in via proton symport Digoxin 16-Glucuronide, periplasmatic | Digoxin 16-Glucuronide [periplasm] + H+ [periplasm] -> Digoxin 16-Glucuronide [cytosol] + H+ [cytosol] | several | - | - | -
DIGOXINtepp: beta-glucuronidase reaction product export Digoxin, periplasmatic | Digoxin [cytosol] -> Digoxin [periplasm] | several | - | - | -
DIGOXINtex: Digoxin diffusion extracellular to periplasm | Digoxin [extracellular space] <-> Digoxin [periplasm] | several | - | - | -
DINtex: Deoxyinosine diffusion extracellular to periplasm | Deoxyinosine [extracellular space] <-> Deoxyinosine [periplasm] | several | - | - | -
DINSt2pp: deoxyinosine transport in via proton symport, periplasmatic | Deoxyinosine [periplasm] + H+ [periplasm] -> Deoxyinosine [cytosol] + H+ [cytosol] | several | - | - | -
DLB_GLCtex: Deleobuvir Glucuronide diffusion extracellular to periplasm | Deleobuvir Glucuronide [extracellular space] <-> Deleobuvir Glucuronide [periplasm] | several | - | - | -
DLB_GLCt2pp: Glucuronate transport in via proton symport Deleobuvir Glucuronide, periplasmatic | Deleobuvir Glucuronide [periplasm] + H+ [periplasm] -> Deleobuvir Glucuronide [cytosol] + H+ [cytosol] | several | - | - | -
DLBtepp: beta-glucuronidase reaction product export Deleobuvir, periplasmatic | Deleobuvir [cytosol] -> Deleobuvir [periplasm] | several | - | - | -
DLBtex: Deleobuvir diffusion extracellular to periplasm | Deleobuvir [extracellular space] <-> Deleobuvir [periplasm] | several | - | - | -
DMAtex: Dimethylamine diffusion extracellular to periplasm | Dimethylamine [extracellular space] <-> Dimethylamine [periplasm] | several | - | - | -
DMAt2rpp: Dimethylamine transport via proton symport, reversible, periplasmatic | Dimethylamine [periplasm] + H+ [periplasm] <-> Dimethylamine [cytosol] + H+ [cytosol] | several | - | - | -
DMSOtex: Dimethyl sulfoxide diffusion extracellular to periplasm | Dimethyl sulfoxide [extracellular space] <-> Dimethyl sulfoxide [periplasm] | several | - | - | -
DMStex: Dimethyl sulfide diffusion extracellular to periplasm | Dimethyl sulfide [extracellular space] <-> Dimethyl sulfide [periplasm] | several | - | - | -
DNPZ_5DEStepp: beta-glucuronidase reaction product export 5-O-Desmethyl Donepezil, periplasmatic | 5-O-Desmethyl Donepezil [cytosol] -> 5-O-Desmethyl Donepezil [periplasm] | several | - | - | -
DNPZ_5DEStex: 5-O-Desmethyl Donepezil diffusion extracellular to periplasm | 5-O-Desmethyl Donepezil [extracellular space] <-> 5-O-Desmethyl Donepezil [periplasm] | several | - | - | -
DNPZ_6DEStepp: beta-glucuronidase reaction product export 6-O-Desmethyldonepezil, periplasmatic | 6-O-Desmethyldonepezil [cytosol] -> 6-O-Desmethyldonepezil [periplasm] | several | - | - | -
DNPZ_6DEStex: 6-O-Desmethyldonepezil diffusion extracellular to periplasm | 6-O-Desmethyldonepezil [extracellular space] <-> 6-O-Desmethyldonepezil [periplasm] | several | - | - | -
DNPZ_M11tex: Donepezil Metabolite M11 diffusion extracellular to periplasm | Donepezil Metabolite M11 [extracellular space] <-> Donepezil Metabolite M11 [periplasm] | several | - | - | -
DNPZ_M11t2pp: Glucuronate transport in via proton symport Donepezil Metabolite M11, periplasmatic | Donepezil Metabolite M11 [periplasm] + H+ [periplasm] -> Donepezil Metabolite M11 [cytosol] + H+ [cytosol] | several | - | - | -
DNPZ_M12tex: Donepezil Metabolite M12 diffusion extracellular to periplasm | Donepezil Metabolite M12 [extracellular space] <-> Donepezil Metabolite M12 [periplasm] | several | - | - | -
DNPZ_M12t2pp: Glucuronate transport in via proton symport Donepezil Metabolite M12, periplasmatic | Donepezil Metabolite M12 [periplasm] + H+ [periplasm] -> Donepezil Metabolite M12 [cytosol] + H+ [cytosol] | several | - | - | -
DNPZ_M13tex: Donepezil Metabolite M13 diffusion extracellular to periplasm | Donepezil Metabolite M13 [extracellular space] <-> Donepezil Metabolite M13 [periplasm] | several | - | - | -
DNPZ_M13t2pp: Glucuronate transport in via proton symport Donepezil Metabolite M13, periplasmatic | Donepezil Metabolite M13 [periplasm] + H+ [periplasm] -> Donepezil Metabolite M13 [cytosol] + H+ [cytosol] | several | - | - | -
DNPZ_M14tex: Donepezil Metabolite M14 diffusion extracellular to periplasm | Donepezil Metabolite M14 [extracellular space] <-> Donepezil Metabolite M14 [periplasm] | several | - | - | -
DNPZ_M14t2pp: Glucuronate transport in via proton symport Donepezil Metabolite M14, periplasmatic | Donepezil Metabolite M14 [periplasm] + H+ [periplasm] -> Donepezil Metabolite M14 [cytosol] + H+ [cytosol] | several | - | - | -
DNPZ_M9tepp: beta-glucuronidase reaction product export Donepezil Metabolite M9, periplasmatic | Donepezil Metabolite M9 [cytosol] -> Donepezil Metabolite M9 [periplasm] | several | - | - | -
DNPZ_M9tex: Donepezil Metabolite M9 diffusion extracellular to periplasm | Donepezil Metabolite M9 [extracellular space] <-> Donepezil Metabolite M9 [periplasm] | several | - | - | -
DOH_ETR_GLCtex: Etravarine Dihydroxylated Glucuronide diffusion extracellular to periplasm | Etravarine Dihydroxylated Glucuronide [extracellular space] <-> Etravarine Dihydroxylated Glucuronide [periplasm] | several | - | - | -
DOH_ETR_GLCt2pp: Glucuronate transport in via proton symport Etravarine Dihydroxylated Glucuronide, periplasmatic | Etravarine Dihydroxylated Glucuronide [periplasm] + H+ [periplasm] -> Etravarine Dihydroxylated Glucuronide [cytosol] + H+ [cytosol] | several | - | - | -
DOH_ETRtepp: beta-glucuronidase reaction product export Etravarine Dihydroxylated (M4  M5  M6), periplasmatic | Etravarine Dihydroxylated (M4, M5, M6) [cytosol] -> Etravarine Dihydroxylated (M4, M5, M6) [periplasm] | several | - | - | -
DOH_ETRtex: Etravarine Dihydroxylated (M4, M5, M6) diffusion extracellular to periplasm | Etravarine Dihydroxylated (M4, M5, M6) [extracellular space] <-> Etravarine Dihydroxylated (M4, M5, M6) [periplasm] | several | - | - | -
DOH_VCZ_GLCtex: Dihydroxyvoriconazole Glucuronide diffusion extracellular to periplasm | Dihydroxyvoriconazole Glucuronide [extracellular space] <-> Dihydroxyvoriconazole Glucuronide [periplasm] | several | - | - | -
DOH_VCZ_GLCt2pp: Glucuronate transport in via proton symport Dihydroxyvoriconazole Glucuronide, periplasmatic | Dihydroxyvoriconazole Glucuronide [periplasm] + H+ [periplasm] -> Dihydroxyvoriconazole Glucuronide [cytosol] + H+ [cytosol] | several | - | - | -
DOH_VCZtepp: beta-glucuronidase reaction product export Dihydroxyvoriconazole, periplasmatic | Dihydroxyvoriconazole [cytosol] -> Dihydroxyvoriconazole [periplasm] | several | - | - | -
DOH_VCZtex: Dihydroxyvoriconazole diffusion extracellular to periplasm | Dihydroxyvoriconazole [extracellular space] <-> Dihydroxyvoriconazole [periplasm] | several | - | - | -
DRIBtex: 2-deoxy-D-ribose diffusion extracellular to periplasm | 2-deoxy-D-ribose [extracellular space] <-> 2-deoxy-D-ribose [periplasm] | several | - | - | -
DRIBabcpp: Deoxyribose transport via ABC system, periplasmatic | ATP [cytosol] + 2-deoxy-D-ribose [periplasm] + H2O [cytosol] -> ADP [cytosol] + 2-deoxy-D-ribose [cytosol] + H+ [cytosol] + phosphate [cytosol] | several | - | - | -
DURItex: Deoxyuridine diffusion extracellular to periplasm | Deoxyuridine [extracellular space] <-> Deoxyuridine [periplasm] | several | - | - | -
DURIt2pp: deoxyuridine transport in via proton symport, periplasmatic | Deoxyuridine [periplasm] + H+ [periplasm] -> Deoxyuridine [cytosol] + H+ [cytosol] | several | - | - | -
DXO_GLCtex: Dextrorphan O-Glucuronide diffusion extracellular to periplasm | Dextrorphan O-Glucuronide [extracellular space] <-> Dextrorphan O-Glucuronide [periplasm] | several | - | - | -
DXO_GLCt2pp: Glucuronate transport in via proton symport Dextrorphan O-Glucuronide, periplasmatic | Dextrorphan O-Glucuronide [periplasm] + H+ [periplasm] -> Dextrorphan O-Glucuronide [cytosol] + H+ [cytosol] | several | - | - | -
DXOtepp: beta-glucuronidase reaction product export Dextrorphan, periplasmatic | Dextrorphan [cytosol] -> Dextrorphan [periplasm] | several | - | - | -
DXOtex: Dextrorphan diffusion extracellular to periplasm | Dextrorphan [extracellular space] <-> Dextrorphan [periplasm] | several | - | - | -
EFV_GLCtex: Efavirenz Glucuronide diffusion extracellular to periplasm | Efavirenz Glucuronide [extracellular space] <-> Efavirenz Glucuronide [periplasm] | several | - | - | -
EFV_GLCt2pp: Glucuronate transport in via proton symport Efavirenz Glucuronide, periplasmatic | Efavirenz Glucuronide [periplasm] + H+ [periplasm] -> Efavirenz Glucuronide [cytosol] + H+ [cytosol] | several | - | - | -
EFVtepp: beta-glucuronidase reaction product export Efavirenz, periplasmatic | Efavirenz [cytosol] -> Efavirenz [periplasm] | several | - | - | -
EFVtex: Efavirenz diffusion extracellular to periplasm | Efavirenz [extracellular space] <-> Efavirenz [periplasm] | several | - | - | -
ELTR_GLCtex: Eltrombopag Glucuronide (M2) diffusion extracellular to periplasm | Eltrombopag Glucuronide (M2) [extracellular space] <-> Eltrombopag Glucuronide (M2) [periplasm] | several | - | - | -
ELTR_GLCt2pp: Glucuronate transport in via proton symport Eltrombopag Glucuronide (M2), periplasmatic | Eltrombopag Glucuronide (M2) [periplasm] + H+ [periplasm] -> Eltrombopag Glucuronide (M2) [cytosol] + H+ [cytosol] | several | - | - | -
ELTR_M3tex: Eltrombopag M3 (Glucuronide Conjugate) diffusion extracellular to periplasm | Eltrombopag M3 (Glucuronide Conjugate) [extracellular space] <-> Eltrombopag M3 (Glucuronide Conjugate) [periplasm] | several | - | - | -
ELTR_M3t2pp: Glucuronate transport in via proton symport Eltrombopag M3 (Glucuronide Conjugate), periplasmatic | Eltrombopag M3 (Glucuronide Conjugate) [periplasm] + H+ [periplasm] -> Eltrombopag M3 (Glucuronide Conjugate) [cytosol] + H+ [cytosol] | several | - | - | -
ELTR_M4tex: Eltrombopag M4 (Glucuronide Conjugate) diffusion extracellular to periplasm | Eltrombopag M4 (Glucuronide Conjugate) [extracellular space] <-> Eltrombopag M4 (Glucuronide Conjugate) [periplasm] | several | - | - | -
ELTR_M4t2pp: Glucuronate transport in via proton symport Eltrombopag M4 (Glucuronide Conjugate), periplasmatic | Eltrombopag M4 (Glucuronide Conjugate) [periplasm] + H+ [periplasm] -> Eltrombopag M4 (Glucuronide Conjugate) [cytosol] + H+ [cytosol] | several | - | - | -
ELTRtepp: beta-glucuronidase reaction product export Eltrombopag, periplasmatic | Eltrombopag [cytosol] -> Eltrombopag [periplasm] | several | - | - | -
ELTRtex: Eltrombopag diffusion extracellular to periplasm | Eltrombopag [extracellular space] <-> Eltrombopag [periplasm] | several | - | - | -
ESTRADIOLGLCtex: 17beta-estradiol 3-glucosiduronic acid diffusion extracellular to periplasm | 17beta-estradiol 3-glucosiduronic acid [extracellular space] <-> 17beta-estradiol 3-glucosiduronic acid [periplasm] | several | - | - | -
ESTRADIOLGLCt2ipp: Glucuronate transport in via proton symport estradiol-17-glucuronide, periplasmatic | 17beta-estradiol 3-glucosiduronic acid [periplasm] + H+ [periplasm] -> 17beta-estradiol 3-glucosiduronic acid [cytosol] + H+ [cytosol] | several | - | - | -
ESTRADIOLtepp: beta-glucuronidase reaction product export estradiol, periplasmatic | Estradiol c [cytosol] -> Estradiol c [periplasm] | several | - | - | -
ESTRADIOLtex: estradiol diffusion extracellular to periplasm | Estradiol c [extracellular space] <-> Estradiol c [periplasm] | several | - | - | -
ESTRIOLGLCtex: 16-Glucuronide-estriol diffusion extracellular to periplasm | 16-Glucuronide-estriol [extracellular space] <-> 16-Glucuronide-estriol [periplasm] | several | - | - | -
ESTRIOLGLCt2pp: Glucuronate transport in via proton symport estriol-16-glucuronide, periplasmatic | 16-Glucuronide-estriol [periplasm] + H+ [periplasm] -> 16-Glucuronide-estriol [cytosol] + H+ [cytosol] | several | - | - | -
ESTRIOLtepp: beta-glucuronidase reaction product export estriol, periplasmatic | Estriol c [cytosol] -> Estriol c [periplasm] | several | - | - | -
ESTRIOLtex: estriol diffusion extracellular to periplasm | Estriol c [extracellular space] <-> Estriol c [periplasm] | several | - | - | -
ESTRONEGLCtex: estrone 3-glucosiduronic acid diffusion extracellular to periplasm | estrone 3-glucosiduronic acid [extracellular space] <-> estrone 3-glucosiduronic acid [periplasm] | several | - | - | -
ESTRONEGLCt2pp: Glucuronate transport in via proton symport Estrone-3-glucuronide, periplasmatic | estrone 3-glucosiduronic acid [periplasm] + H+ [periplasm] -> estrone 3-glucosiduronic acid [cytosol] + H+ [cytosol] | several | - | - | -
ESTRONEtex: estrone diffusion extracellular to periplasm | Estrone cytosol [extracellular space] <-> Estrone cytosol [periplasm] | several | - | - | -
ESTRONEtpp: beta-glucuronidase reaction product export estrone, periplasmatic | Estrone cytosol [cytosol] -> Estrone cytosol [periplasm] | several | - | - | -
ETHAtex: etha[c] diffusion extracellular to periplasm | Ethanolamine [extracellular space] <-> Ethanolamine [periplasm] | several | - | - | -
ETHAt2pp: Ethanolamine transport in via proton symport, periplasmatic | Ethanolamine [periplasm] + H+ [periplasm] -> Ethanolamine [cytosol] + H+ [cytosol] | several | - | - | -
ETHSO3tex: ethanesulfonate diffusion extracellular to periplasm | ethanesulfonate [extracellular space] <-> ethanesulfonate [periplasm] | several | - | - | -
ETHSO3abcpp: ethanesulfonate transport via ABC system, periplasmatic | ATP [cytosol] + ethanesulfonate [periplasm] + H2O [cytosol] -> ADP [cytosol] + ethanesulfonate [cytosol] + H+ [cytosol] + phosphate [cytosol] | several | - | - | -
ETOHtex: ethanol diffusion extracellular to periplasm | Ethanol [extracellular space] <-> Ethanol [periplasm] | several | - | - | -
ETOHt2rpp: ethanol reversible transport via proton symport, periplasmatic | Ethanol [periplasm] + H+ [periplasm] <-> Ethanol [cytosol] + H+ [cytosol] | several | - | - | -
EZTMB_GLCtex: Ezetimibe Glucuronide diffusion extracellular to periplasm | Ezetimibe Glucuronide [extracellular space] <-> Ezetimibe Glucuronide [periplasm] | several | - | - | -
EZTMB_GLCt2pp: Glucuronate transport in via proton symport Ezetimibe Glucuronide, periplasmatic | Ezetimibe Glucuronide [periplasm] + H+ [periplasm] -> Ezetimibe Glucuronide [cytosol] + H+ [cytosol] | several | - | - | -
EZTMBtepp: beta-glucuronidase reaction product export Ezetimibe, periplasmatic | Ezetimibe [cytosol] -> Ezetimibe [periplasm] | several | - | - | -
EZTMBtex: Ezetimibe diffusion extracellular to periplasm | Ezetimibe [extracellular space] <-> Ezetimibe [periplasm] | several | - | - | -
FALDtex: formaldehyde diffusion extracellular to periplasm | formaldehyde [extracellular space] <-> formaldehyde [periplasm] | several | - | - | -
r1421pp: Free Diffusion, periplasmatic | formaldehyde [periplasm] <-> formaldehyde [cytosol] | several | - | - | -
FCSNtex: 5-Fluorocytosine diffusion extracellular to periplasm | 5-Fluorocytosine [extracellular space] <-> 5-Fluorocytosine [periplasm] | several | - | - | -
FCSNtpp: 5-fluorocytosine transport via Faciliated Diffusion, periplasmatic | 5-Fluorocytosine [periplasm] <-> 5-Fluorocytosine [cytosol] | several | - | - | -
FE2tex: Fe2+ diffusion extracellular to periplasm | Fe2+ [extracellular space] <-> Fe2+ [periplasm] | several | - | - | -
FE2abcpp: iron (II) transport via ABC system, periplasmatic | ATP [cytosol] + Fe2+ [periplasm] + H2O [cytosol] -> ADP [cytosol] + Fe2+ [cytosol] + H+ [cytosol] + phosphate [cytosol] | several | - | - | -
FE3tex: Fe3+ diffusion extracellular to periplasm | Fe3+ [extracellular space] <-> Fe3+ [periplasm] | several | - | - | -
FE3abcpp: iron (III) transport via ABC system, periplasmatic | ATP [cytosol] + Fe3+ [periplasm] + H2O [cytosol] -> ADP [cytosol] + Fe3+ [cytosol] + H+ [cytosol] + phosphate [cytosol] | several | 3.6.3.30 | - | -
FE3t4pp: iron III transport, periplasmatic | Fe3+ [periplasm] -> Fe3+ [cytosol] | several | - | - | -
FECRMtex: Ferrichrome diffusion extracellular to periplasm | Ferrichrome [extracellular space] <-> Ferrichrome [periplasm] | several | - | - | -
FECRMabcpp: Ferrichrome transport via ABC module, periplasmatic | ATP [cytosol] + Ferrichrome [periplasm] + H2O [cytosol] -> ADP [cytosol] + Ferrichrome [cytosol] + H+ [cytosol] + phosphate [cytosol] | several | 3.6.3.34 | - | -
FOLtepp: Folate secretion, periplasmatic | Folate [cytosol] -> Folate [periplasm] | several | - | - | -
FOLtex: Folate diffusion extracellular to periplasm | Folate [extracellular space] <-> Folate [periplasm] | several | - | - | -
FORtex: Formate diffusion extracellular to periplasm | Formate [extracellular space] <-> Formate [periplasm] | several | - | - | -
FORtpp: formate transport via diffusion, periplasmatic | Formate [periplasm] <-> Formate [cytosol] | several | - | - | -
FRUURtex: D-Fructuronate diffusion extracellular to periplasm | D-Fructuronate [extracellular space] <-> D-Fructuronate [periplasm] | several | - | - | -
FRUURt2rpp: D-fructuronate transport via proton symport, reversible, periplasmatic | D-Fructuronate [periplasm] + H+ [periplasm] <-> D-Fructuronate [cytosol] + H+ [cytosol] | several | - | - | -
FRUtex: D-Fructose diffusion extracellular to periplasm | D-Fructose [extracellular space] <-> D-Fructose [periplasm] | several | - | - | -
FRUptspp: D-fructose transport via PEP:Pyr PTS, periplasmatic | D-Fructose [periplasm] + Phosphoenolpyruvate [cytosol] -> D-Fructose 1-phosphate [cytosol] + Pyruvate [cytosol] | several | - | - | -
FUC1P_Ltex: L-Fucose 1-phosphate diffusion extracellular to periplasm | L-Fucose 1-phosphate [extracellular space] <-> L-Fucose 1-phosphate [periplasm] | several | - | - | -
F1PPtpp: Fucose 1-phosphate transport via phosphate antiport, periplasmatic | L-Fucose 1-phosphate [periplasm] + 2 phosphate [cytosol] <-> L-Fucose 1-phosphate [cytosol] + 2 phosphate [periplasm] | several | - | - | -
FUMtex: Fumarate diffusion extracellular to periplasm | Fumarate [extracellular space] <-> Fumarate [periplasm] | several | - | - | -
FUMt2_2pp: Fumarate transport via proton symport (2 H), periplasmatic | Fumarate [periplasm] + 2 H+ [periplasm] -> Fumarate [cytosol] + 2 H+ [cytosol] | several | - | - | -
FUMtpp: Fumarate transport via diffusion, periplasmatic | Fumarate [cytosol] <-> Fumarate [periplasm] | several | - | - | -
FUMt2pp: fumarate irreversible transport via symport, periplasmatic | Fumarate [periplasm] + H+ [periplasm] -> Fumarate [cytosol] + H+ [cytosol] | several | - | - | -
FVSGLUCtex: fluvstatin-glucuronide diffusion extracellular to periplasm | fluvstatin-glucuronide [extracellular space] <-> fluvstatin-glucuronide [periplasm] | several | - | - | -
FVSGLUCt2pp: Glucuronate transport in via proton symport fluvstatin-glucuronide, periplasmatic | fluvstatin-glucuronide [periplasm] + H+ [periplasm] -> fluvstatin-glucuronide [cytosol] + H+ [cytosol] | several | - | - | -
FVSTETGLUtex: des-isopropyl-dihydro-fluvastatin-tetranor-glucuronide diffusion extracellular to periplasm | des-isopropyl-dihydro-fluvastatin-tetranor-glucuronide [extracellular space] <-> des-isopropyl-dihydro-fluvastatin-tetranor-glucuronide [periplasm] | several | - | - | -
FVSTETGLUt2pp: Glucuronate transport in via proton symport des-isopropyl-dihydro-fluvastatin-tetranor-glucuronide, periplasmatic | des-isopropyl-dihydro-fluvastatin-tetranor-glucuronide [periplasm] + H+ [periplasm] -> des-isopropyl-dihydro-fluvastatin-tetranor-glucuronide [cytosol] + H+ [cytosol] | several | - | - | -
FVSTETtepp: beta-glucuronidase reaction product export des-isopropyl-dihydro-fluvastatin-tetranor, periplasmatic | des-isopropyl-dihydro-fluvastatin-tetranor [cytosol] -> des-isopropyl-dihydro-fluvastatin-tetranor [periplasm] | several | - | - | -
FVSTETtex: des-isopropyl-dihydro-fluvastatin-tetranor diffusion extracellular to periplasm | des-isopropyl-dihydro-fluvastatin-tetranor [extracellular space] <-> des-isopropyl-dihydro-fluvastatin-tetranor [periplasm] | several | - | - | -
FVStepp: beta-glucuronidase reaction product export fluvastatin, periplasmatic | fluvastatin [cytosol] -> fluvastatin [periplasm] | several | - | - | -
FVStex: fluvastatin diffusion extracellular to periplasm | fluvastatin [extracellular space] <-> fluvastatin [periplasm] | several | - | - | -
G6Ptex: D-Glucose 6-phosphate diffusion extracellular to periplasm | D-Glucose 6-phosphate [extracellular space] <-> D-Glucose 6-phosphate [periplasm] | several | - | - | -
G6Pt6_2pp: Glucose-6-phosphate transport via phosphate antiport, periplasmatic | D-Glucose 6-phosphate [periplasm] + 2 phosphate [cytosol] -> D-Glucose 6-phosphate [cytosol] + 2 phosphate [periplasm] | several | - | - | -
GALCTN_Dtex: D-Galactonate diffusion extracellular to periplasm | D-Galactonate [extracellular space] <-> D-Galactonate [periplasm] | several | - | - | -
GALCTNt2rpp: D-galactonate transport via proton symport, reversible, periplasmatic | D-Galactonate [periplasm] + H+ [periplasm] <-> D-Galactonate [cytosol] + H+ [cytosol] | several | - | - | -
GALCT_Dtex: D-Galactarate diffusion extracellular to periplasm | D-Galactarate [extracellular space] <-> D-Galactarate [periplasm] | several | - | - | -
GALACtpp: galactarate transport in via proton symport, periplasmatic | D-Galactarate [periplasm] + H+ [periplasm] <-> D-Galactarate [cytosol] + H+ [cytosol] | several | - | - | -
GALTtex: galactitol diffusion extracellular to periplasm | galactitol [extracellular space] <-> galactitol [periplasm] | several | - | - | -
GALTptspp: Galactitol transport via PEP:Pyr PTS, periplasmatic | galactitol [periplasm] + Phosphoenolpyruvate [cytosol] -> Galactitol 1-phosphate [cytosol] + Pyruvate [cytosol] | several | - | - | -
GALURt2rpp: galacturonate transport in via proton symport, periplasmatic | D-Galacturonate [cytosol] + H+ [cytosol] <-> D-Galacturonate [periplasm] + H+ [periplasm] | several | - | - | -
GALURtex: D-Galacturonate diffusion extracellular to periplasm | D-Galacturonate [extracellular space] <-> D-Galacturonate [periplasm] | several | - | - | -
GALtex: D-Galactose diffusion extracellular to periplasm | D-Galactose [extracellular space] <-> D-Galactose [periplasm] | several | - | - | -
GALabcpp: D-galactose transport via ABC system, periplasmatic | ATP [cytosol] + D-Galactose [periplasm] + H2O [cytosol] -> ADP [cytosol] + D-Galactose [cytosol] + H+ [cytosol] + phosphate [cytosol] | several | 3.6.3.17 | - | -
GALt1rpp: Galactose Transport (Uniport), periplasmatic | D-Galactose [periplasm] <-> D-Galactose [cytosol] | several | - | - | -
GALt2_2ipp: D-Galactose Transport via Proton Symport, periplasmatic | D-Galactose [periplasm] + 2 H+ [periplasm] -> D-Galactose [cytosol] + 2 H+ [cytosol] | several | - | - | -
GAMtex: D-Glucosamine diffusion extracellular to periplasm | D-Glucosamine [extracellular space] <-> D-Glucosamine [periplasm] | several | - | - | -
GAMptspp: D-glucosamine transport via PEP:Pyr PTS, periplasmatic | D-Glucosamine [periplasm] + Phosphoenolpyruvate [cytosol] -> D-Glucosamine 6-phosphate [cytosol] + Pyruvate [cytosol] | several | - | - | -
GBBTNtpp: gamma-butyrobetaine transport, periplasmatic | gamma-butyrobetaine [cytosol] -> gamma-butyrobetaine [periplasm] | several | - | - | -
GCHOLAtex: Glycocholate diffusion extracellular to periplasm | glycocholate [extracellular space] <-> glycocholate [periplasm] | several | - | - | -
GLC3MEACPtex: glucuronide-conjugate of 3-methoxy-acetaminophen diffusion extracellular to periplasm | glucuronide-conjugate of 3-methoxy-acetaminophen [extracellular space] <-> glucuronide-conjugate of 3-methoxy-acetaminophen [periplasm] | several | - | - | -
GLC3MEACPt2pp: Glucuronate transport in via proton symport glucuronide-conjugate of 3-methoxy-acetaminophen, periplasmatic | glucuronide-conjugate of 3-methoxy-acetaminophen [periplasm] + H+ [periplasm] -> glucuronide-conjugate of 3-methoxy-acetaminophen [cytosol] + H+ [cytosol] | several | - | - | -
GLCNtex: D-gluconate diffusion extracellular to periplasm | D-gluconate [extracellular space] <-> D-gluconate [periplasm] | several | - | - | -
GLCNt2rpp: D-gluconate transport via proton symport, reversible, periplasmatic | D-gluconate [periplasm] + H+ [periplasm] <-> D-gluconate [cytosol] + H+ [cytosol] | several | - | - | -
GLCRtex: D-glucarate(2-) diffusion extracellular to periplasm | D-glucarate(2-) [extracellular space] <-> D-glucarate(2-) [periplasm] | several | - | - | -
GLCRt2pp: glucarate transport in via proton symport, periplasmatic | D-glucarate(2-) [periplasm] + H+ [periplasm] <-> D-glucarate(2-) [cytosol] + H+ [cytosol] | several | - | - | -
GLCURtex: D-glucuronate diffusion extracellular to periplasm | D-glucuronate [extracellular space] <-> D-glucuronate [periplasm] | several | - | - | -
GLCURt2rpp: glucuronate transport in via proton symport, periplasmatic | D-glucuronate [periplasm] + H+ [periplasm] <-> D-glucuronate [cytosol] + H+ [cytosol] | several | - | - | -
GLC_Dtex: D-glucose diffusion extracellular to periplasm | D-glucose [extracellular space] <-> D-glucose [periplasm] | several | - | - | -
GLCabcpp: D-glucose transport via ABC system, periplasmatic | ATP [cytosol] + D-glucose [periplasm] + H2O [cytosol] -> ADP [cytosol] + D-glucose [cytosol] + H+ [cytosol] + phosphate [cytosol] | several | 3.6.3.17 | - | -
GLCptspp: D-glucose transport via PEP:Pyr PTS, periplasmatic | D-glucose [periplasm] + Phosphoenolpyruvate [cytosol] -> D-Glucose 6-phosphate [cytosol] + Pyruvate [cytosol] | several | - | - | -
GLN_Ltex: L-glutamine diffusion extracellular to periplasm | L-glutamine [extracellular space] <-> L-glutamine [periplasm] | several | - | - | -
GLNabcpp: L-glutamine transport via ABC system, periplasmatic | ATP [cytosol] + L-glutamine [periplasm] + H2O [cytosol] -> ADP [cytosol] + L-glutamine [cytosol] + H+ [cytosol] + phosphate [cytosol] | several | 3.6.3.21 | - | -
GLNt2rpp: L-glutamine reversible transport via proton symport, periplasmatic | L-glutamine [periplasm] + H+ [periplasm] <-> L-glutamine [cytosol] + H+ [cytosol] | several | - | - | -
GLTMN_GLCtex: Galantamine Glucuronide diffusion extracellular to periplasm | Galantamine Glucuronide [extracellular space] <-> Galantamine Glucuronide [periplasm] | several | - | - | -
GLTMN_GLCt2pp: Glucuronate transport in via proton symport Galantamine Glucuronide, periplasmatic | Galantamine Glucuronide [periplasm] + H+ [periplasm] -> Galantamine Glucuronide [cytosol] + H+ [cytosol] | several | - | - | -
GLTMNtepp: beta-glucuronidase reaction product export Galantamine, periplasmatic | Galantamine [cytosol] -> Galantamine [periplasm] | several | - | - | -
GLTMNtex: Galantamine diffusion extracellular to periplasm | Galantamine [extracellular space] <-> Galantamine [periplasm] | several | - | - | -
GLU_Ltex: L-glutamate diffusion extracellular to periplasm | L-glutamate [extracellular space] <-> L-glutamate [periplasm] | several | - | - | -
GLUabcpp: L-glutamate transport via ABC system, periplasmatic | ATP [cytosol] + L-glutamate [periplasm] + H2O [cytosol] -> ADP [cytosol] + L-glutamate [cytosol] + H+ [cytosol] + phosphate [cytosol] | several | 3.6.3.21 | - | -
GLUt2pp: L-glutamate transport in via proton symport, periplasmatic | L-glutamate [periplasm] + H+ [periplasm] -> L-glutamate [cytosol] + H+ [cytosol] | several | - | - | -
r1144pp: Major Facilitator (Mfs) Tcdb:2.A.18.6.3, periplasmatic | L-glutamate [periplasm] + Sodium [periplasm] -> L-glutamate [cytosol] + Sodium [cytosol] | several | - | - | -
GLYASNtex: Glycyl-L-asparagine diffusion extracellular to periplasm | Glycyl-L-asparagine [extracellular space] <-> Glycyl-L-asparagine [periplasm] | several | - | - | -